# Caprolactam degradation - Rhizorhabdus wittichii DC-6
KEGG pathway sphd00930
Organism: Rhizorhabdus wittichii DC-6 (Prokaryotes > Bacteria > Alphaproteobacteria > Rhizorhabdus)
Projected from a reference pathway through KEGG orthologs, so not all of it need apply to this organism.
Class: Metabolism > Xenobiotics biodegradation and metabolism

Reactions:
epsilon-Caprolactone => 6-Hydroxyhexanoic acid. epsilon-Caprolactone + H2O <=> 6-Hydroxyhexanoic acid (R03751, EC 3.1.1.83). Catalysed by epsilon-lactone hydrolase: HY78_29685, HY78_18405.
5-Carboxy-2-pentenoyl-CoA => (3S)-3-Hydroxyadipyl-CoA. 5-Carboxy-2-pentenoyl-CoA + H2O <=> (3S)-3-Hydroxyadipyl-CoA (R06942, EC 4.2.1.17). Catalysed by enoyl-CoA hydratase: HY78_16570, HY78_23415.
